One subsystem of AGORA2 Edwardsiella tarda ATCC 23685, a genome-scale metabolic model of Edwardsiella tarda ATCC 23685, version 2.01: 7 reactions and 10 genes.

1. Formate Dehydrogenase, EC 1.2.1.2
   Formate + Nicotinamide adenine dinucleotide → Carbon dioxide + Nicotinamide adenine dinucleotide - reduced  (cytosol)
   Genes: 500638.3.peg.1487 or (500638.3.peg.3161 and 500638.3.peg.3162 and 500638.3.peg.3163 and 500638.3.peg.3164)
   Rhea 15988; KEGG R00519; MetaNetX MNXR99475

2. Glycolaldehyde Dehydrogenase, EC 1.2.1.21
   glycolaldehyde + Water + Nicotinamide adenine dinucleotide → glycolate + 2 proton + Nicotinamide adenine dinucleotide - reduced  (cytosol)
   Rhea 20004; KEGG R01333; MetaNetX MNXR100060

3. Glyoxylate Oxidase
   glyoxylate + Water + Nicotinamide adenine dinucleotide → 2 proton + Nicotinamide adenine dinucleotide - reduced + oxalate(2-)  (cytosol)
   Genes: 500638.3.peg.2719
   MetaNetX MNXR100304

4. Glycolate dehydrogenase (NAD), EC 1.1.1.26
   glyoxylate + proton + Nicotinamide adenine dinucleotide - reduced → glycolate + Nicotinamide adenine dinucleotide  (cytosol)
   Genes: 500638.3.peg.1400 or 500638.3.peg.2361
   MetaNetX MNXR2759

5. Glycolate Dehydrogenase (NADP), EC 1.1.1.79
   glyoxylate + proton + Nicotinamide adenine dinucleotide phosphate - reduced → glycolate + Nicotinamide adenine dinucleotide phosphate  (cytosol)
   Genes: 500638.3.peg.1400 or 500638.3.peg.2361
   Rhea 10995; KEGG R00465; MetaNetX MNXR100332

6. lacaldehyde reductase (S-propane-1,2-diol forming), EC 1.1.1.77
   proton + (S)-lactaldehyde + Nicotinamide adenine dinucleotide - reduced ⇌ (S)-propane-1,2-diol + Nicotinamide adenine dinucleotide  (cytosol)
   Genes: 500638.3.peg.186
   Rhea 15936; KEGG R02258; MetaNetX MNXR95714

7. Phosphoglycolate Phosphatase, EC 3.1.3.18
   2-phosphonatoglycolate(3-) + Water → glycolate + hydrogenphosphate  (cytosol)
   Genes: 500638.3.peg.3089
   MetaNetX MNXR4193

Genes: 500638.3.peg.1487, 500638.3.peg.3161, 500638.3.peg.3162, 500638.3.peg.3163, 500638.3.peg.3164, 500638.3.peg.2719, 500638.3.peg.1400, 500638.3.peg.2361, 500638.3.peg.186, 500638.3.peg.3089

Subsystem: Glyoxylate and dicarboxylate metabolism